Brevundimonas-naejangsanensis (paromita98/RECONSTRUCTION-OF-GENOME-SCALE-METABOLIC-MODEL): 4-ethylphenol degradation (anaerobic)
Organism: Brevundimonas naejangsanensis
19 reactions and 2 genes.

- CoA + 3-Oxoadipyl-CoA → Acetyl-CoA + Succinyl-CoA in the cytosol. Succinyl-CoA:acetyl-CoA C-acyltransferase (EC 2.3.1.9, 2.3.1.16), encoded by NZ_CP032707_1_1318063_1319265 or NZ_CP032707_1_649730_648540.
- Acetyl-CoA + Propionyl-CoA ⇌ CoA + 2-Methylacetoacetyl-CoA in the cytosol. acetyl-CoA:propanoyl-CoA 2-C-acetyltransferase (EC 2.3.1.9, 2.3.1.16), encoded by NZ_CP032707_1_1318063_1319265 or NZ_CP032707_1_649730_648540.
- Acetyl-CoA + Butyryl-CoA ⇌ CoA + 3-Oxohexanoyl-CoA in the cytosol. butanoyl-CoA:acetyl-CoA C-butanoyltransferase (EC 2.3.1.9, 2.3.1.16), encoded by NZ_CP032707_1_1318063_1319265 or NZ_CP032707_1_649730_648540.
- Acetyl-CoA + Octanoyl-CoA ⇌ CoA + 3-Oxodecanoyl-CoA in the cytosol. Octanoyl-CoA:acetyl-CoA C-acyltransferase (EC 2.3.1.9, 2.3.1.16), encoded by NZ_CP032707_1_1318063_1319265 or NZ_CP032707_1_649730_648540.
- Acetyl-CoA + Myristoyl-CoA ⇌ CoA + 3-Oxopalmitoyl-CoA in the cytosol. myristoyl-CoA:acetylCoA C-myristoyltransferase (EC 2.3.1.9, 2.3.1.16), encoded by NZ_CP032707_1_1318063_1319265 or NZ_CP032707_1_649730_648540.
- Acetyl-CoA + Decanoyl-CoA ⇌ CoA + 3-Oxododecanoyl-CoA in the cytosol. Decanoyl-CoA:acetyl-CoA C-acyltransferase (EC 2.3.1.9, 2.3.1.16), encoded by NZ_CP032707_1_1318063_1319265 or NZ_CP032707_1_649730_648540.
- Acetyl-CoA + Hexanoyl-CoA ⇌ CoA + 3-Oxooctanoyl-CoA in the cytosol. Hexanoyl-CoA:acetyl-CoA C-acyltransferase (EC 2.3.1.9, 2.3.1.16), encoded by NZ_CP032707_1_1318063_1319265 or NZ_CP032707_1_649730_648540.
- CoA + Benzoyl acetyl-CoA ⇌ H+ + Acetyl-CoA + Benzoyl-CoA in the cytosol. rxn03796 (EC 2.3.1.9, 2.3.1.16), encoded by NZ_CP032707_1_1318063_1319265 or NZ_CP032707_1_649730_648540.
- Acetyl-CoA + Acyl-CoA ⇌ CoA + 3-Oxoacyl-CoA in the cytosol. Acyl-CoA:acetyl-CoA C-acyltransferase (EC 2.3.1.9, 2.3.1.16), encoded by NZ_CP032707_1_1318063_1319265 or NZ_CP032707_1_649730_648540.
- Acetyl-CoA + Lauroyl-CoA ⇌ CoA + 3-Oxotetradecanoyl-CoA in the cytosol. Lauroyl-CoA:acetyl-CoA C-acyltransferase (EC 2.3.1.9, 2.3.1.16), encoded by NZ_CP032707_1_1318063_1319265 or NZ_CP032707_1_649730_648540.
- Acetyl-CoA + OPC6-CoA ⇌ CoA + 3-Oxo-OPC8-CoA in the cytosol. rxn07681 (EC 2.3.1.9, 2.3.1.16), encoded by NZ_CP032707_1_1318063_1319265 or NZ_CP032707_1_649730_648540.
- Acetyl-CoA + OPC4-CoA ⇌ CoA + 3-Oxo-OPC6-CoA in the cytosol. rxn07685 (EC 2.3.1.9, 2.3.1.16), encoded by NZ_CP032707_1_1318063_1319265 or NZ_CP032707_1_649730_648540.
- Acetyl-CoA + (+)-7-Isojasmonic acid CoA ⇌ CoA + 3-Oxo-OPC4-CoA in the cytosol. rxn07689 (EC 2.3.1.9, 2.3.1.16), encoded by NZ_CP032707_1_1318063_1319265 or NZ_CP032707_1_649730_648540.
- Acetyl-CoA + (4Z,7Z,10Z,13Z,16Z,19Z)-Docosahexaenoyl-CoA ⇌ CoA + (6Z,9Z,12Z,15Z,18Z,21Z)-3-Oxotetracosahexa-6,9,12,15,18,21-enoyl-CoA in the cytosol. rxn07727 (EC 2.3.1.9, 2.3.1.16), encoded by NZ_CP032707_1_1318063_1319265 or NZ_CP032707_1_649730_648540.
- Acetyl-CoA + (4Z,7Z,10Z,13Z,16Z)-Docosapentaenoyl-CoA ⇌ CoA + (6Z,9Z,12Z,15Z,18Z)-3-Oxotetracosapenta-6,9,12,15,18-enoyl-CoA in the cytosol. rxn07743 (EC 2.3.1.9, 2.3.1.16), encoded by NZ_CP032707_1_1318063_1319265 or NZ_CP032707_1_649730_648540.
- CoA + 7-Methyl-3-oxo-6-octenoyl-CoA ⇌ Acetyl-CoA + 5-Methylhex-4-enoyl-CoA in the cytosol. 7-methyl-3-oxo-6-octenoyl-CoA:acetyl-CoA C-acyltransferase (EC 2.3.1.9, 2.3.1.16), encoded by NZ_CP032707_1_1318063_1319265 or NZ_CP032707_1_649730_648540.
- CoA + 5-Methyl-3-oxo-4-hexenoyl-CoA ⇌ H+ + Acetyl-CoA + Dimethylacryloyl-CoA in the cytosol. 3-methylcrotonyl-CoA:acetyl-CoA C-acyltransferase (EC 2.3.1.9, 2.3.1.16), encoded by NZ_CP032707_1_1318063_1319265 or NZ_CP032707_1_649730_648540.
- CoA + 3alpha,7alpha-Dihydroxy-5beta-24-oxocholestanoyl-CoA → Propionyl-CoA + Chenodeoxyglycocholoyl-CoA in the cytosol. acetyl-CoA C-acyltransferase, putative / 3-ketoacyl-CoA thiolase, putative (EC 2.3.1.9, 2.3.1.16), encoded by NZ_CP032707_1_1318063_1319265 or NZ_CP032707_1_649730_648540.
- CoA + 3-Oxostearoyl-CoA → H+ + Acetyl-CoA + Palmitoyl-CoA in the cytosol. 3-ketoacyl-CoA thiolase (EC 2.3.1.9, 2.3.1.16), encoded by NZ_CP032707_1_1318063_1319265 or NZ_CP032707_1_649730_648540.